One subsystem of Path2Models BMID000000141053, a genome-scale metabolic model of Buchnera aphidicola subsp. Acyrthosiphon pisum (strain TLW03): 4 reactions and 3 genes.
The model assigns no subsystems; reactions are grouped by the KEGG pathway of their KEGG reaction, so a group may be only a fragment of its pathway. Arrows are two-way because the pipeline did not curate directions.

1. D-glyceraldehyde-3-phosphate aldose-ketose-isomerase, EC 5.3.1.1
   glycerone phosphate ⇌ D-glyceraldehyde 3-phosphate  (intracellular)
   Genes: CWQ_01635 or MetaCyc_BU307_MONOMER

2. 1D-myo-Inositol 4-phosphate phosphohydrolase, EC 3.1.3.25
   H2O + 1D-myo-inositol 4-phosphate(2-) ⇌ myo-inositol + phosphate  (intracellular)
   Genes: CWQ_01520

3. 1D-myo-Inositol 3-phosphate phosphohydrolase, EC 3.1.3.25
   H2O + 1D-myo-inositol 3-phosphate(2-) ⇌ myo-inositol + phosphate  (intracellular)
   Genes: CWQ_01520

4. 1D-myo-Inositol 1-phosphate phosphohydrolase, EC 3.1.3.25
   H2O + 1D-myo-inositol 1-phosphate(2-) ⇌ myo-inositol + phosphate  (intracellular)
   Genes: CWQ_01520

Genes: CWQ_01635, MetaCyc_BU307_MONOMER, CWQ_01520

Subsystem: Inositol phosphate metabolism